Cardiolipin Biosynthesis CL(i-12:0/a-13:0/i-19:0/a-17:0)[rac] (SMP0408442)

Organism: Mus musculus
Category: Metabolite Pathway / Metabolic

Description:
Cardiolipin (CL) is an important component of the inner mitochondrial membrane where it constitutes about 20% of the total lipid composition. It is essential for the optimal function of numerous enzymes that are involved in mitochondrial energy metabolism (Wikipedia). Cardiolipin biosynthesis occurs mainly in the mitochondria, but there also exists an alternative synthesis route for CDP-diacylglycerol that takes place in the endoplasmic reticulum. This second route may supplement this pathway. All membrane-localized enzymes are coloured dark green in the image. First, dihydroxyacetone phosphate (or glycerone phosphate) from glycolysis is used by the cytosolic enzyme glycerol-3-phosphate dehydrogenase [NAD(+)] to synthesize sn-glycerol 3-phosphate. Second, the mitochondrial outer membrane enzyme glycerol-3-phosphate acyltransferase esterifies an acyl-group to the sn-1 position of sn-glycerol 3-phosphate to form 1-acyl-sn-glycerol 3-phosphate (lysophosphatidic acid or LPA). Third, the enzyme 1-acyl-sn-glycerol-3-phosphate acyltransferase converts LPA into phosphatidic acid (PA or 1,2-diacyl-sn-glycerol 3-phosphate) by esterifying an acyl-group to the sn-2 position of the glycerol backbone. PA is then transferred to the inner mitochondrial membrane to continue cardiolipin synthesis. Fourth, magnesium-dependent phosphatidate cytidylyltransferase catalyzes the conversion of PA into CDP-diacylglycerol. Fifth, CDP-diacylglycerol--glycerol-3-phosphate 3-phosphatidyltransferase synthesizes phosphatidylglycerophosphate (PGP). Sixth, phosphatidylglycerophosphatase and protein-tyrosine phosphatase dephosphorylates PGP to form phosphatidylglycerol (PG). Last, cardiolipin synthase catalyzes the synthesis of cardiolipin by transferring a phosphatidyl group from a second CDP-diacylglycerol to PG. It requires a divalent metal cation cofactor.

Proteins:
Glycerol-3-phosphate dehydrogenase [NAD(+)], cytoplasmic (Gpd1, P13707); Glycerol-3-phosphate dehydrogenase [NAD(+)], cytoplasmic (Gpd1, Q5DTS5); 1-Acyl-sn-glycerol-3-phosphate acyltransferase epsilon (Agpat5, Q9D1E8); 1-acyl-sn-glycerol-3-phosphate acyltransferase epsilon (Agpat5, Q8CGN6); Phosphatidate cytidylyltransferase 2 (Cds2, Q99L43); Phosphatidate cytidylyltransferase 2 (Cds2, Q6NSU1); CDP-diacylglycerol--glycerol-3-phosphate 3-phosphatidyltransferase, mitochondrial (Pgs1, Q8BHF7); CDP-diacylglycerol--glycerol-3-phosphate 3-phosphatidyltransferase, mitochondrial (Pgs1, Q8R4R7); Phosphatidylglycerophosphatase and protein-tyrosine phosphatase 1 (Ptpmt1, Q66GT5); Phosphatidylglycerophosphatase and protein-tyrosine phosphatase 1 (Ptpmt1, Q9D622); Glycerol-3-phosphate acyltransferase; Cardiolipin synthase

Genes in the diagram:
Gpam, Crls1

Metabolites:
Anteisotridecanoyl-CoA; CDP-DG(i-12:0/a-13:0); CDP-DG(i-19:0/a-17:0); Coenzyme A; Cytidine monophosphate; Cytidine triphosphate; Dihydroxyacetone phosphate; Glycerol 3-phosphate; Hydrogen Ion; Isododecanoyl-CoA; LysoPA(i-12:0/0:0); NAD; NADH; PA(i-12:0/a-13:0); PG(16:0/16:0); PGP(i-12:0/a-13:0); Phosphate; Pyrophosphate; Water

Reactions among these elements:
1. Dihydroxyacetone phosphate + NADH => Glycerol 3-phosphate + NAD; catalysed by Glycerol-3-phosphate dehydrogenase [NAD(+)], cytoplasmic (Gpd1)
2. Isododecanoyl-CoA + Glycerol 3-phosphate => Coenzyme A + LysoPA(i-12:0/0:0); catalysed by Glycerol-3-phosphate acyltransferase
3. LysoPA(i-12:0/0:0) + Anteisotridecanoyl-CoA => PA(i-12:0/a-13:0) + Coenzyme A; catalysed by 1-Acyl-sn-glycerol-3-phosphate acyltransferase epsilon
4. Cytidine triphosphate + PA(i-12:0/a-13:0) => Pyrophosphate + CDP-DG(i-12:0/a-13:0); catalysed by Phosphatidate cytidylyltransferase 2
5. CDP-DG(i-12:0/a-13:0) + Glycerol 3-phosphate => PGP(i-12:0/a-13:0) + Cytidine monophosphate; catalysed by CDP-diacylglycerol--glycerol-3-phosphate 3-phosphatidyltransferase, mitochondrial

References:
PMID 3027100, PMID 3755721, PMID 3015943, PMID 1721057, PMID 16682971, PMID 16141072